# Chorismate Biosynthesis (SMP0403779, PW415210)

Organism: Escherichia coli IAI1
Category: Metabolite Pathway / Metabolic
Propagated by homology from PW000816

## Summary
Chorismate is an intermediate in tyrosine, phenylalanine and tryptophan synthesis and a precursor for folic acid, ubiquinone, enterochelin and menaquinone. Three enzymes catalyze the first step in chorismate biosynthesis. Synthesis may be reduced by feedback inhibition of tyrosine, phenylalanine and tryptophan to the enzymes. The biosynthesis of chorismate starts with D-Erythrose-4-phosphate getting transformed into 3-deoxy-D-arabino-heptulosonate-7-phosphate through a phospho-2-dehydro-3-deoxyheptonate aldolase. This is followed by a 3-dehydroquinate synthase converting the 3-deoxy-D-arabino-heptulosonate-7-phosphate into a 3-dehydroquinate which in turn is conveted to 3-dehydroshikimate through a 3-dehydroquinate dehydratase. At this point 3-dehydroshikimate can be turned into Shikimic acid through 2 different reactions involving Quinate/shikimate dehydrogenase and shikimate dehydrogenase 2. Shikimic acid is phosphorylated by Shikimate kinase 2 into shikimate 3-phosphate. Shikimate 3- phophate and a phosphoenolpyruvic acid are then joined through a 3-phosphoshikimate 1-carboxyvinyltransferase to produce a 5-enoylpyruvyl-shikimate 3-phosphate while releasing a phosphate. This in turn produces our final product Chorismate through a chorismate synthase.

## References
PMID 2857723, PMID 6146618, PMID 6396419, PMID 1677907, PMID 2903857, PMID 9097039, PMID 6125934, PMID 8905232, PMID 9278503, PMID 3009224, PMID 7603433, PMID 3541912, PMID 1826831, PMID 3026317, PMID 3001025, PMID 3001024, PMID 16738553, PMID 2182772, PMID 2969724